One subsystem of AGORA2 Rikenellaceae nov ERR2221101, a genome-scale metabolic model of Rikenellaceae nov ERR2221101, version 2.01: 5 reactions and 5 genes.

- Water + N6-Acetyl-LL-2,6-diaminoheptanedioate ⇌ LL-2,6-Diaminoheptanedioate + Acetate in the cytosol. N-acetyl-L,L-diaminopimelate deacetylase (EC 3.5.1.47), encoded by ERR2221101.contigs.RAST.CDS.263.
- LL-2,6-Diaminoheptanedioate ⇌ meso-2,6-Diaminoheptanedioate in the cytosol. diaminopimelate epimerase (EC 5.1.1.7), encoded by ERR2221101.contigs.RAST.CDS.1729.
- meso-2,6-Diaminoheptanedioate + proton → Carbon dioxide + L-lysine in the cytosol. diaminopimelate decarboxylase (EC 4.1.1.20), encoded by ERR2221101.contigs.RAST.CDS.2319 or ERR2221101.contigs.RAST.CDS.2380.
- L-2-Amino-6-oxopimelate → Water + proton + 2,3,4,5-Tetrahydrodipicolinate in the cytosol. L-2-Amino-6-oxopimelate conversion to 2,3,4,5-Tetrahydrodipicolinate (spontaneous), no gene assigned.
- Water + Succinyl-CoA + 2,3,4,5-Tetrahydrodipicolinate → Coenzyme A + N-Succinyl-2-L-amino-6-oxoheptanedioate in the cytosol. tetrahydrodipicolinate succinylase (EC 2.3.1.117), encoded by ERR2221101.contigs.RAST.CDS.1646.

Genes: ERR2221101.contigs.RAST.CDS.263, ERR2221101.contigs.RAST.CDS.2319, ERR2221101.contigs.RAST.CDS.2380, ERR2221101.contigs.RAST.CDS.1729, ERR2221101.contigs.RAST.CDS.1646

Subsystem: Lysine metabolism